bin9.mdl (vicru93/Community-scale-metabolic-modelling-in-AD): genome-scale metabolic model of an organism or community that the file does not name
File bin9.mdl.xml in the GitHub repository vicru93/Community-scale-metabolic-modelling-in-AD.

The model has 906 reactions, 902 metabolites and 996 genes. Metabolites by compartment: cytosol 822, extracellular space 80.
The model file names no subsystems; reactions are grouped by the subsystem or pathway that their identifiers have in BiGG, VMH, KEGG or MetaCyc, so a group may be only a fragment of its pathway.

Subsystems (reactions, genes):
- Reactions with no subsystem: 88, 244
- Exchange and demand reactions: 82, 0
- Glycerophospholipid metabolism: 79, 33
- Purine metabolism: 54, 57
- Pyrimidine metabolism: 53, 53
- Transport: 39, 29
- Galactose metabolism: 18, 38
- Glycine, serine and threonine metabolism: 17, 31
- Cysteine and methionine metabolism: 16, 26
- Pentose and glucuronate interconversions: 16, 26
- Porphyrin and chlorophyll metabolism: 16, 1
- Glycolysis / Gluconeogenesis: 15, 37
- Lipopolysaccharide biosynthesis: 15, 6
- Transport, extracellular: 14, 10
- Alanine, aspartate and glutamate metabolism: 14, 38
- Arginine and proline metabolism: 13, 16
- Lysine biosynthesis: 13, 16
- Valine, leucine and isoleucine biosynthesis: 13, 20
- Pentose phosphate pathway: 12, 32
- Amino sugar and nucleotide sugar metabolism: 11, 27
- Folate biosynthesis: 10, 9
- Histidine metabolism: 10, 16
- Phenylalanine, tyrosine and tryptophan biosynthesis: 10, 14
- Terpenoid backbone biosynthesis: 10, 13
- Ubiquinone and other terpenoid-quinone biosynthesis: 10, 4
- Pantothenate and CoA biosynthesis: 9, 11
- One carbon pool by folate: 9, 11
- Inorganic Ion Transport and Metabolism: 9, 13
- Nicotinate and nicotinamide metabolism: 9, 11
- Peptidoglycan biosynthesis: 8, 12
- Starch and sucrose metabolism: 8, 14
- Fructose and mannose metabolism: 8, 19
- Alternate Carbon Metabolism: 8, 27
- Fatty acid elongation: 8, 1
- Murein Recycling: 7, 14
- Fatty acid biosynthesis: 7, 7
- Citrate cycle (TCA cycle): 7, 12
- Transport, Inner Membrane: 7, 14
- Streptomycin biosynthesis: 6, 26
- Nitrogen metabolism: 6, 6
- Propanoate metabolism: 6, 12
- Cofactor and Prosthetic Group Biosynthesis: 6, 4
- Vitamin B6 metabolism: 6, 6
- Pyruvate metabolism: 5, 16
- Transport, Outer Membrane Porin: 5, 2
- Valine, leucine and isoleucine degradation: 4, 3
- superpathway of chorismate metabolism: 4, 1
- Lysine degradation: 3, 3
- Cysteine Metabolism: 3, 13
- Methane metabolism: 3, 8
- Cell Envelope Biosynthesis: 3, 2
- Inositol phosphate metabolism: 3, 8
- Riboflavin metabolism: 3, 2
- Carbon fixation in photosynthetic organisms: 3, 18
- Glyoxylate and dicarboxylate metabolism: 3, 7
- D-Glutamine and D-glutamate metabolism: 3, 6
- Glycerolipid metabolism: 3, 6
- molybdenum cofactor biosynthesis: 3, 9
- Amino Acid Metabolism: 2, 4
- Taurine and hypotaurine metabolism: 2, 2
- Phenylalanine metabolism: 2, 7
- Lipoic acid metabolism: 2, 2
- Murein Biosynthesis: 2, 8
- Biotin metabolism: 2, 1
- Butanoate metabolism: 2, 6
- Sulfur metabolism: 2, 4
- Fatty acid activation: 2, 4
- D-Alanine metabolism: 2, 8
- Thiamine metabolism: 2, 4
- long-chain fatty acid activation: 2, 4
- Nucleotide Salvage Pathway: 2, 2
- superpathway of fucose and rhamnose degradation: 2, 4
- Fatty Acid Metabolism: 2, 0
- (aminomethyl)phosphonate degradation: 1, 2
- D-arabinose degradation II: 1, 1
- Fatty Acid Degradation: 1, 1
- Selenoamino acid metabolism: 1, 2
- L-lysine biosynthesis I: 1, 2
- Teichoic acid biosynthesis: 1, 2
- Peptidoglycan Metabolism: 1, 2
- Purine and Pyrimidine Biosynthesis: 1, 2
- superoxide radicals degradation: 1, 2
- Benzoate degradation: 1, 2
- choline-O-sulfate degradation: 1, 2
- rubber biosynthesis: 1, 2
- Glutathione metabolism: 1, 2
- heterolactic fermentation: 1, 2
- superpathway of methylglyoxal degradation: 1, 2
- Synthesis and degradation of ketone bodies: 1, 2
- vancomycin resistance I: 1, 2
- acetoin degradation: 1, 1
- ophiobolin F biosynthesis: 1, 2
- TCA cycle: 1, 2
- Transport, periplasmatic: 1, 2
- Aminobenzoate degradation: 1, 2
- 9-decynoate biosynthesis: 1, 2
- sedoheptulose bisphosphate bypass: 1, 2
- enterobacterial common antigen biosynthesis: 1, 4
- S-methyl-5'-thioadenosine degradation III: 1, 1
- methanogenesis from methanol: 1, 2
- superpathway of branched chain amino acid biosynthesis: 1, 2
- bis(tungstenpterin) cofactor biosynthesis: 1, 4
- ATP biosynthesis: 1, 12
- methylerythritol phosphate pathway I: 1, 2
- thioredoxin pathway: 1, 4
- thiazole biosynthesis I (facultative anaerobic bacteria): 1, 2
- glycogen degradation I: 1, 2
- thiazole component of thiamine diphosphate biosynthesis I: 1, 4
- Tryptophan metabolism: 1, 0
- aminopropanol phosphate biosynthesis II: 1, 0
- L-lysine degradation VII: 1, 0
- superpathway of (Kdo)2-lipid A biosynthesis: 1, 0
- Fatty acid oxidation: 1, 0
- Oxidative Phosphorylation: 1, 0
- Transport, Mitochondrial: 1, 0
- Nucleotide Metabolism: 1, 0

Biomass reaction GramNegativeBiomass: 0.0121667 DNA + 0.544167 Protein + 0.191167 mRNA + 0.00160004 CoA + 0.00160004 ACP + 0.00160004 NAD + 0.00160004 NADP + 0.00160004 K+ + 0.00160004 Mg + 0.00160004 fe3 + 0.00160004 Ca2+ + 0.00160004 Cl- + 0.00160004 Co2+ + 0.00160004 Cu2+ + 0.00160004 FAD + 0.00160004 Fe2+ + 0.00160004 Mn2+ + 0.00160004 Sulfate + 0.00160004 Zn2+ + 0.00160004 Pyridoxal phosphate + 0.00160004 Riboflavin + 0.00160004 S-Adenosyl-L-methionine + 0.00160004 10-Formyltetrahydrofolate + 0.00160004 Tetrahydrofolate + 0.00160004 5-Methyltetrahydrofolate + 0.00160004 GSH + 0.00160004 Heme + 0.00160004 Siroheme + 0.00160004 Spermidine + 0.00160004 Putrescine + 0.00160004 TPP + 0.00160004 Ubiquinone-8 + 0.00160004 2-Demethylmenaquinone 8 + 0.00160004 Menaquinone 8 + 0.00160004 Calomide + 0.0248035 Stearoylcardiolipin (B. subtilis) + 0.0248035 Phosphatidylglycerol dioctadecanoyl + 0.0248035 phosphatidylethanolamine dioctadecanoyl + 0.0320793 Lauroyl-KDO2-lipid IV(A) + 0.0320793 Bactoprenyl diphosphate + 0.0320793 Peptidoglycan polymer (n subunits) + 40 ATP + 40 H2O => 0.00160004 apo-ACP + 39.9984 Phosphate + 0.00160004 Dimethylbenzimidazole + 0.00160004 Cobinamide + 0.0320793 Peptidoglycan polymer (n-1 subunits) + 40 ADP + 40 H+ + Biomass